Carbohydrate Metabolism in an organism or community that the file does not name
Subsystem of 1391_or_mb1_mdr_rdr_dp_mb2_lib_bz_fix (JorgeAEP/JorgeEspejel_MasterThesis), a genome-scale metabolic model of an organism or community that the file does not name. It holds 4 reactions and 4 genes.
The model file names no subsystems; reactions are grouped by the subsystem or pathway that their identifiers have in BiGG, VMH, KEGG or MetaCyc, so a group may be only a fragment of its pathway.

reaction | equation | compartment | EC | gene rule | PMID
6PGALSZ_1: 6-phospho-beta-galactosidase | H2O + Lactose-6-phosphate ⇌ D-Galactose 6-phosphate + Beta-D-Glucose | cytosol | - | OHNHND_04653 | -
GNK_1: Gluconokinase | ATP + D-Gluconate → 6-Phospho-D-gluconate + ADP + H+ | cytosol | - | OHNHND_04026 | -
GalMr: Aldose 1-epimerase | Alpha D-glucose ⇌ D-Glucose | cytosol | 5.1.3.3 | OHNHND_01154 | -
SALCOD: Salicylate NADH oxygen oxidoreductase 1-hydroxylating | 2 H+ + Nicotinamide adenine dinucleotide - reduced + O2 + Salicylate → CO2 + H2O + Nicotinamide adenine dinucleotide + Catechol | cytosol | - | OHNHND_03146 | -